AGORA2 Salmonella enterica subsp enterica serovar Dublin str 3246: Glycine, serine, alanine, and threonine metabolism
Organism: Salmonella enterica subsp enterica serovar Dublin str 3246
18 reactions and 24 genes.

1. aspartate kinase, irreversible
   L-aspartate + ATP -> 4-Phospho-L-aspartate + ADP  (cytosol)
   Genes: 909945.3.1.peg or 909945.3.4386.peg or 909945.3.4478.peg

2. aspartate-semialdehyde dehydrogenase, EC 1.2.1.11
   L-Aspartate 4-semialdehyde + NADP+ + phosphate <-> 4-Phospho-L-aspartate + H+ + NADPH  (cytosol)
   Genes: 909945.3.3814_2.peg

3. homoserine dehydrogenase (NADH), EC 1.1.1.3
   L-homoserine + NAD+ <-> L-Aspartate 4-semialdehyde + H+ + NADH  (cytosol)
   Genes: 909945.3.1_1.peg or 909945.3.4386_1.peg

4. homoserine dehydrogenase (NADPH), EC 1.1.1.3
   L-homoserine + NADP+ <-> L-Aspartate 4-semialdehyde + H+ + NADPH  (cytosol)
   Genes: 909945.3.1.peg or 909945.3.4386.peg

5. homoserine kinase, EC 2.7.1.39
   ATP + L-homoserine -> ADP + H+ + O-phosphonato-L-homoserine(2-)  (cytosol)
   Genes: 909945.3.2_6.peg

6. Threonine Synthase, EC 4.2.3.1
   H2O + O-phosphonato-L-homoserine(2-) -> phosphate + L-threonine  (cytosol)
   Genes: 909945.3.3.peg

7. Threonine aldolase
   L-threonine -> Acetaldehyde + Glycine  (cytosol)
   Genes: 909945.3.978.peg

8. glycine-cleavage complex, EC 1.4.4.2
   Glycine + H+ + Lipoylprotein -> S-Aminomethyldihydrolipoylprotein + CO2  (cytosol)
   Genes: SD3246_RS22110

9. glycine cleavage complex, EC 2.1.2.10
   S-Aminomethyldihydrolipoylprotein + 5,6,7,8-Tetrahydrofolate -> Dihydrolipolprotein + 5,10-Methylenetetrahydrofolate + Ammonium  (cytosol)
   Genes: SD3246_RS22115 and SD3246_RS22120

10. glycine-cleavage complex, EC 1.8.1.4
   Dihydrolipolprotein + NAD+ -> H+ + Lipoylprotein + NADH  (cytosol)
   Genes: (SD3246_RS22110 and SD3246_RS22115) or (unknown gene and SD3246_RS22115 and unknown gene)

11. Glycine Hydroxymethyltransferase, Reversible, EC 2.1.2.1
   L-serine + 5,6,7,8-Tetrahydrofolate <-> Glycine + H2O + 5,10-Methylenetetrahydrofolate  (cytosol)
   Genes: 909945.3.2870.peg or 909945.3.4392.peg

12. glycine C-acetyltransferase irreversible
   Acetyl-CoA + Glycine -> L-2-amino-3-oxobutanoic acid + CoA  (cytosol)
   Genes: 909945.3.4000_4.peg

13. L-threonine dehydrogenase, EC 1.1.1.103
   NAD+ + L-threonine -> L-2-amino-3-oxobutanoic acid + H+ + NADH  (cytosol)
   Genes: 909945.3.3999.peg

14. L-Threonine Deaminase, EC 4.3.1.19
   L-threonine -> 2-Oxobutanoate + Ammonium  (cytosol)
   Genes: 909945.3.3518_2.peg or 909945.3.4192_3.peg

15. 3-Phospho-D-glycerateNAD+ 2-oxidoreductase, EC 1.1.1.95
   3-Phospho-D-glycerate + NAD+ <-> 3-phosphonatooxypyruvate(3-) + H+ + NADH  (cytosol)
   Genes: 909945.3.3321.peg

16. Phosphoserine Transaminase, EC 2.6.1.52
   3-phosphonatooxypyruvate(3-) + L-glutamate -> 2-Oxoglutarate + O-Phospho-L-serine  (cytosol)
   Genes: 909945.3.1017_2.peg

17. Phosphoserine Phosphatase (L-Serine), EC 3.1.3.3
   H2O + O-Phospho-L-serine -> phosphate + L-serine  (cytosol)
   Genes: 909945.3.2496_4.peg or 909945.3.4856_4.peg or 909945.3.4857_4.peg

18. d_Serine deaminase, EC 4.3.1.18
   D-serine -> Ammonium + Pyruvate  (cytosol)
   Genes: SD3246_RS25560

Genes: 909945.3.3814_2.peg, 909945.3.1.peg, 909945.3.4386.peg, 909945.3.4478.peg, SD3246_RS22110, SD3246_RS22115, SD3246_RS22120, 909945.3.2870.peg, 909945.3.4392.peg, 909945.3.4000_4.peg, 909945.3.1_1.peg, 909945.3.4386_1.peg, 909945.3.2_6.peg, 909945.3.3321.peg, 909945.3.1017_2.peg, 909945.3.2496_4.peg, 909945.3.4856_4.peg, 909945.3.4857_4.peg, SD3246_RS25560, 909945.3.978.peg, 909945.3.3999.peg, 909945.3.3518_2.peg, 909945.3.4192_3.peg, 909945.3.3.peg